Galactose metabolism in Porphyromonas gingivalis 381
Subsystem of 1403335.5 (emmamglass/Bacterial_Pathogens_GENRE_Database), a genome-scale metabolic model of Porphyromonas gingivalis 381. It holds 13 reactions and 10 genes.
The model file names no subsystems; reactions are grouped by the subsystem or pathway that their identifiers have in BiGG, VMH, KEGG or MetaCyc, so a group may be only a fragment of its pathway.
The model names genes by KEGG entries, such as tcb:TCARB_0883. These are probably homologs, not this organism's own genes.

reaction | equation | compartment | EC | gene rule | PMID
4-epimerase | UDP-glucose <-> UDP-galactose | cytosol | 5.1.3.2 | tcb:TCARB_0883 or pgn:PGN_1614 or pgn:PGN_1886 | -
Manninotriose Galactohydrolase | Manninotriose + H2O <-> Galactose + Melibiose | cytosol | 3.2.1.22 | pgn:PGN_2032 | -
Galactosylglycerol Galactohydrolase | Galactosylglycerol + H2O <-> Glycerol + Galactose | cytosol | 3.2.1.22 | pgn:PGN_2032 | -
Melibiitol Galactohydrolase | Melibiitol + H2O <-> Sorbitol + Galactose | cytosol | 3.2.1.22 | pgn:PGN_2032 | -
Epimelibiose Galactohydrolase | Epimelibiose + H2O <-> D-Mannose + Galactose | cytosol | 3.2.1.22 | pgn:PGN_2032 | -
3-O-Alpha-D-Galactosyl-1D-Myo-Inositol Galactohydrolase | Galactinol + H2O <-> Galactose + L-Inositol | cytosol | 3.2.1.22 | pgn:PGN_2032 | -
ATP:D-galactose 1-phosphotransferase | ATP + Galactose <-> D-Galactose 1-phosphate + ADP + H+ | cytosol | 2.7.1.6 | pgn:PGN_0484 | -
Melibiose Galactohydrolase | Melibiose + H2O <-> alpha-D-Galactose + ALPHA-D-GLUCOSE | cytosol | 3.2.1.22 | pgn:PGN_2032 | -
R06070 | Melitose + H2O <-> Sucrose + alpha-D-Galactose | cytosol | 3.2.1.-, 3.2.1.22 | pgn:PGN_2032 | -
Sucrose Alpha-Glucohydrolase | H2O + Sucrose <-> D-Fructose + ALPHA-D-GLUCOSE | cytosol | 3.2.1.10, 3.2.1.20, 3.2.1.26 | bvs:BARVI_12955 | -
Lactose galactohydrolase | beta-Lactose + H2O <-> beta D-Galactose + ALPHA-D-GLUCOSE | cytosol | 3.2.1.108 | alus:STSP2_02529 or pgn:PGN_0701 or pgn:PGN_1045 | -
R03634 | Stachyose + H2O <-> Melitose + alpha-D-Galactose | cytosol | 3.2.1.22 | pgn:PGN_2032 | -
Galactan Galactohydrolase | H2O -> beta D-Galactose | cytosol | 3.2.1.145, 3.2.1.23 | alus:STSP2_02529 or pgn:PGN_0701 or pgn:PGN_1045 or bsca:BBSC_0689 | -